One subsystem of PlantCoreMetabolism v2.0.0 (cropsinsilico/tissue-specific-FBA-models), a genome-scale metabolic model of an organism or community that the file does not name: 4 reactions.

reaction | equation | compartment | EC | gene rule | PMID
MALATE-DEH-RXN:Malate dehydrogenase | L-Malate + NAD <=> OXALACETIC_ACID + H+ + NADH | cytoplasm | 1.1.1.37 | - | -
MALATE-DEH-RXN:Malate dehydrogenase | NAD + L-Malate <=> NADH + H+ + OXALACETIC_ACID | plastid | 1.1.1.37 | - | -
MALATE-DEH-RXN:Malate dehydrogenase | L-Malate + NAD <=> H+ + NADH + OXALACETIC_ACID | mitochondrion | 1.1.1.37 | - | -
MALATE-DEH-RXN:Malate dehydrogenase | L-Malate + NAD <=> OXALACETIC_ACID + NADH + H+ | peroxisome | 1.1.1.37 | - | -

Subsystem: aspartatedegradationII, gluconeogenesis, superpathwayofglyoxylatecycle, glyoxylatecycle, TCAcyclevariationIII(eukaryotic), TCAcyclevariationIV